One subsystem of blankName (saracardoso/Metabolic_Models), a genome-scale metabolic model of Homo sapiens: 21 reactions and 45 genes.

reaction | equation | compartment | EC | gene rule | PMID
MAR00153 | ATP + CoA + propanoate => AMP + PPi + propanoyl-CoA | cytosol | 6.2.1.17, 6.2.1.1, 3.1.2.2 | ACSS3 or ACSS2 or ACSS1 | 11013297, 11013297, 10843999, 11150295, 1924964, 2009071, 7341659 Closed in the default model.
MAR04331 | AMP + H+ + propanoyl-CoA => CoA + propinol adenylate | cytosol | 6.2.1.17, 6.2.1.1 | ACSS3 or ACSS2 or ACSS1 | 10843999, 1924964, 2009071, 2884217, 7341659 Closed in the default model.
MAR08078 | H2O + OAA + propanoyl-CoA => 2-methylcitrate + CoA + H+ | cytosol | - | - | -
MAR03800 | 2-oxobutyrate + CoA + NAD+ => CO2 + NADH + propanoyl-CoA | mitochondria | 1.2.7.2 | BCKDHB and DLD and DBT and BCKDHA | 2649080, 283398, 3718468, 9381974
MAR03212 | FAD + propanoyl-CoA => acrylyl-CoA + FADH2 | mitochondria | 1.3.99.3 | ACAD10 or ACADM or ACADS or ACAD8 or ACAD9 or ACADSB or ACAD11 | - Closed in the default model.
MAR03797 | AMP + PPi + propanoyl-CoA => ATP + CoA + propanoate | mitochondria | 6.2.1.17 | ACSS3 or ACSS2 or ACSS1 | 10843999, 11150295, 1924964, 2009071, 7341659 Closed in the default model.
MAR04460 | ATP + H+ + propanoate => PPi + propinol adenylate | mitochondria | 6.2.1.1, 6.2.1.17 | ACSS3 or ACSS2 or ACSS1 | 10843999, 1924964, 2009071, 2884217, 7341659 Closed in the default model.
Formation of 2-Methyl-3-Oxo-Valeryl Coa | 2 propanoyl-CoA <=> CoA + 2-Methyl-3-Oxo-Valeryl Coenzyme A | mitochondria | 2.3.1.9 | ACAT1 | -
Formation of 2-Methyl-3-Oxo-Valerate | H2O + 2-Methyl-3-Oxo-Valeryl Coenzyme A => CoA + H+ + 2-Methyl-3-Oxo-Valerate | mitochondria | - | - | -
MAR04105 | H+ + malonyl-CoA => acetyl-CoA + CO2 | cytosol | 4.1.1.9 | MLYCD | 101148, 10455107, 15003260, 4180063, 4731972, 5578610, 9869665
MAR04106 | H+ + malonyl-CoA => acetyl-CoA + CO2 | mitochondria | 4.1.1.9 | MLYCD | 101148, 10455107, 15003260, 4180063, 4731972, 5578610, 9869665
MAR04107 | H+ + malonyl-CoA => acetyl-CoA + CO2 | peroxisome | 4.1.1.9 | MLYCD | 101148, 10455107, 15003260, 4180063, 4731972, 5578610, 9869665
MAR04459 | ATP + H+ + propanoate => PPi + propinol adenylate | cytosol | 6.2.1.1, 6.2.1.17 | ACSS3 or ACSS2 or ACSS1 | 10843999, 1924964, 2009071, 2884217, 7341659 Closed in the default model.
MAR04464 | acetoacetate + H+ => acetone + CO2 | mitochondria | 4.1.1.4 | - | 4076528, 4624981, 963888
MAR04741 | 3-hydroxypropionyl-CoA + H2O => CoA + H+ + hydracrylate | mitochondria | 3.1.2.4 | HIBCH | 10989434, 8188708, 8824301
MAR04497 | hydracrylate + NAD+ => 3-oxopropanoate + H+ + NADH | mitochondria | 1.1.1.59 | DHCR24 | 13672942
MAR04282 | 3-oxopropanoate + CoA + NAD+ => acetyl-CoA + CO2 + NADH | mitochondria | 1.2.1.18, 1.2.1.27 | ALDH6A1 | 10989432, 1527093, 2768248, 4285894 Closed in the default model.
MAR09803 | 2 H+ + malonyl-CoA + NADPH => H2O + NADP+ + 3-oxopropionyl-CoA | mitochondria | - | - | - Closed in the default model.
MAR09804 | 3-hydroxypropionyl-CoA + NADP+ => H+ + NADPH + 3-oxopropionyl-CoA | mitochondria | 1.1.1.- | HSD17B14 or HSD3B7 or DHRS2 or HTATIP2 or RDH10 or MDH1B or RDH12 or CBR4 or CTBP1 or RDH13 or BDH2 or HSD11B1L or SDR9C7 or SDR16C5 or HSD11B2 or SDR42E2 or SDR42E1 or WWOX or AKR1C1 or ADH5 or AKR1B10 or HSD17B11 or AKR1C4 or HSD17B8 or AKR1B15 or RDH14 | - Closed in the default model.
Acetate Coenzyme A Ligase (ADP-Forming) | ATP + CoA + propanoate => ADP + Pi + propanoyl-CoA | cytosol | 6.2.1.13 | ACSS2 | 10843999
Formation of 2-Methyl-3-Hydroxy-Valerate | H+ + NADH + 2-Methyl-3-Oxo-Valerate <=> NAD+ + 2-Methyl-3-Hydroxy-Valerate | cytosol | - | - | -

Subsystem: Propanoate metabolism